Entner-Doudoroff pathway III (semi-phosphorylative) in Streptomyces albus J1074
Subsystem of META-1 (Salb-GEM), a genome-scale metabolic model of Streptomyces albus J1074. It holds 3 reactions and 5 genes.

1. 2-dehydro-3-deoxy-D-gluconate-6-phosphate aldolase;2-keto-3-deoxygluconate 6-phosphate aldolase;2-dehydro-3-deoxy-phosphogluconate aldolase;2-dehydro-3-deoxy-D-gluconate-6-phosphate D-glyceraldehyde-3-phosphate-lyase (pyruvate-forming) (KDPGALDOL-RXN), EC 4.1.2.55, 4.1.2.14
   2-dehydro-3-deoxy-D-gluconate 6-phosphate => D-glyceraldehyde 3-phosphate + pyruvate  (system)
   Genes: AGI90907.1

2. enolase;phosphoglycerate enolase;phosphopyruvate hydratase (2PGADEHYDRAT-RXN), EC 4.2.1.11
   2-phospho-D-glycerate <=> phosphoenolpyruvate + H2O  (system)
   Genes: AGI88382.1 or AGI88592.1

3. pyruvate kinase (PEPDEPHOS-RXN), EC 2.7.1.40
   ADP + phosphoenolpyruvate + H+ => ATP + pyruvate  (system)
   Genes: AGI87799.1 or AGI91189.1